irreversible_cochliobolus_maize_leaf_community (niazchebuet/mazie_CH): Reactions with no subsystem (part 133 of 174)
Organism: an organism or community that the file does not name
3767 reactions and 3447 genes.

3046. (fwd) (MR00308[c]_FWD)
   Oxygen + H+ + NADPH + Melatonin -> Formaldehyde + N-Acetyl-Serotonin + H2O + NADP  (cytosol)
   Genes: GRMZM2G059110 or GRMZM2G050553 or GRMZM2G059110 or GRMZM2G077106 or GRMZM2G059110 or GRMZM2G153119 or GRMZM2G059110 or GRMZM2G384884 or GRMZM2G059110 or GRMZM2G052825 or GRMZM2G059110 or GRMZM2G054811 or GRMZM2G059110 or GRMZM2G341723 or GRMZM2G059110 or GRMZM2G159807 or GRMZM2G059110 or AC211891.4_FGP003 or GRMZM2G050553 or GRMZM2G077106 or GRMZM2G050553 or GRMZM2G153119 or GRMZM2G050553 or GRMZM2G384884 or GRMZM2G050553 or GRMZM2G052825 or GRMZM2G050553 or GRMZM2G054811 or GRMZM2G050553 or GRMZM2G341723 or GRMZM2G050553 or GRMZM2G159807 or GRMZM2G050553 or AC211891.4_FGP003 or GRMZM2G077106 or GRMZM2G153119 or GRMZM2G077106 or GRMZM2G384884 or GRMZM2G077106 or GRMZM2G052825 or GRMZM2G077106 or GRMZM2G054811 or GRMZM2G077106 or GRMZM2G341723 or GRMZM2G077106 or GRMZM2G159807 or GRMZM2G077106 or AC211891.4_FGP003 or GRMZM2G153119 or GRMZM2G384884 or GRMZM2G153119 or GRMZM2G052825 or GRMZM2G153119 or GRMZM2G054811 or GRMZM2G153119 or GRMZM2G341723 or GRMZM2G153119 or GRMZM2G159807 or GRMZM2G153119 or AC211891.4_FGP003 or GRMZM2G384884 or GRMZM2G052825 or GRMZM2G384884 or GRMZM2G054811 or GRMZM2G384884 or GRMZM2G341723 or GRMZM2G384884 or GRMZM2G159807 or GRMZM2G384884 or AC211891.4_FGP003 or GRMZM2G052825 or GRMZM2G054811 or GRMZM2G052825 or GRMZM2G341723 or GRMZM2G052825 or GRMZM2G159807 or GRMZM2G052825 or AC211891.4_FGP003 or GRMZM2G054811 or GRMZM2G341723 or GRMZM2G054811 or GRMZM2G159807 or GRMZM2G054811 or AC211891.4_FGP003 or GRMZM2G341723 or GRMZM2G159807 or GRMZM2G341723 or AC211891.4_FGP003 or GRMZM2G159807 or AC211891.4_FGP003

3047. (rev) (MR00308[c]_REV)
   Formaldehyde + N-Acetyl-Serotonin + H2O + NADP -> Oxygen + H+ + NADPH + Melatonin  (cytosol)
   Genes: GRMZM2G059110 or GRMZM2G050553 or GRMZM2G059110 or GRMZM2G077106 or GRMZM2G059110 or GRMZM2G153119 or GRMZM2G059110 or GRMZM2G384884 or GRMZM2G059110 or GRMZM2G052825 or GRMZM2G059110 or GRMZM2G054811 or GRMZM2G059110 or GRMZM2G341723 or GRMZM2G059110 or GRMZM2G159807 or GRMZM2G059110 or AC211891.4_FGP003 or GRMZM2G050553 or GRMZM2G077106 or GRMZM2G050553 or GRMZM2G153119 or GRMZM2G050553 or GRMZM2G384884 or GRMZM2G050553 or GRMZM2G052825 or GRMZM2G050553 or GRMZM2G054811 or GRMZM2G050553 or GRMZM2G341723 or GRMZM2G050553 or GRMZM2G159807 or GRMZM2G050553 or AC211891.4_FGP003 or GRMZM2G077106 or GRMZM2G153119 or GRMZM2G077106 or GRMZM2G384884 or GRMZM2G077106 or GRMZM2G052825 or GRMZM2G077106 or GRMZM2G054811 or GRMZM2G077106 or GRMZM2G341723 or GRMZM2G077106 or GRMZM2G159807 or GRMZM2G077106 or AC211891.4_FGP003 or GRMZM2G153119 or GRMZM2G384884 or GRMZM2G153119 or GRMZM2G052825 or GRMZM2G153119 or GRMZM2G054811 or GRMZM2G153119 or GRMZM2G341723 or GRMZM2G153119 or GRMZM2G159807 or GRMZM2G153119 or AC211891.4_FGP003 or GRMZM2G384884 or GRMZM2G052825 or GRMZM2G384884 or GRMZM2G054811 or GRMZM2G384884 or GRMZM2G341723 or GRMZM2G384884 or GRMZM2G159807 or GRMZM2G384884 or AC211891.4_FGP003 or GRMZM2G052825 or GRMZM2G054811 or GRMZM2G052825 or GRMZM2G341723 or GRMZM2G052825 or GRMZM2G159807 or GRMZM2G052825 or AC211891.4_FGP003 or GRMZM2G054811 or GRMZM2G341723 or GRMZM2G054811 or GRMZM2G159807 or GRMZM2G054811 or AC211891.4_FGP003 or GRMZM2G341723 or GRMZM2G159807 or GRMZM2G341723 or AC211891.4_FGP003 or GRMZM2G159807 or AC211891.4_FGP003

3048. (fwd) (MR00307[d]_FWD)
   Melatonin + Oxygen + H+ + NADPH -> 6-Hydroxymelatonin + H2O + NADP  (d)
   Genes: GRMZM2G059110 or GRMZM2G050553 or GRMZM2G059110 or GRMZM2G077106 or GRMZM2G059110 or GRMZM2G153119 or GRMZM2G059110 or GRMZM2G384884 or GRMZM2G059110 or GRMZM2G052825 or GRMZM2G059110 or GRMZM2G054811 or GRMZM2G059110 or GRMZM2G341723 or GRMZM2G059110 or GRMZM2G159807 or GRMZM2G059110 or AC211891.4_FGP003 or GRMZM2G050553 or GRMZM2G077106 or GRMZM2G050553 or GRMZM2G153119 or GRMZM2G050553 or GRMZM2G384884 or GRMZM2G050553 or GRMZM2G052825 or GRMZM2G050553 or GRMZM2G054811 or GRMZM2G050553 or GRMZM2G341723 or GRMZM2G050553 or GRMZM2G159807 or GRMZM2G050553 or AC211891.4_FGP003 or GRMZM2G077106 or GRMZM2G153119 or GRMZM2G077106 or GRMZM2G384884 or GRMZM2G077106 or GRMZM2G052825 or GRMZM2G077106 or GRMZM2G054811 or GRMZM2G077106 or GRMZM2G341723 or GRMZM2G077106 or GRMZM2G159807 or GRMZM2G077106 or AC211891.4_FGP003 or GRMZM2G153119 or GRMZM2G384884 or GRMZM2G153119 or GRMZM2G052825 or GRMZM2G153119 or GRMZM2G054811 or GRMZM2G153119 or GRMZM2G341723 or GRMZM2G153119 or GRMZM2G159807 or GRMZM2G153119 or AC211891.4_FGP003 or GRMZM2G384884 or GRMZM2G052825 or GRMZM2G384884 or GRMZM2G054811 or GRMZM2G384884 or GRMZM2G341723 or GRMZM2G384884 or GRMZM2G159807 or GRMZM2G384884 or AC211891.4_FGP003 or GRMZM2G052825 or GRMZM2G054811 or GRMZM2G052825 or GRMZM2G341723 or GRMZM2G052825 or GRMZM2G159807 or GRMZM2G052825 or AC211891.4_FGP003 or GRMZM2G054811 or GRMZM2G341723 or GRMZM2G054811 or GRMZM2G159807 or GRMZM2G054811 or AC211891.4_FGP003 or GRMZM2G341723 or GRMZM2G159807 or GRMZM2G341723 or AC211891.4_FGP003 or GRMZM2G159807 or AC211891.4_FGP003

3049. (rev) (MR00307[d]_REV)
   6-Hydroxymelatonin + H2O + NADP -> Melatonin + Oxygen + H+ + NADPH  (d)
   Genes: GRMZM2G059110 or GRMZM2G050553 or GRMZM2G059110 or GRMZM2G077106 or GRMZM2G059110 or GRMZM2G153119 or GRMZM2G059110 or GRMZM2G384884 or GRMZM2G059110 or GRMZM2G052825 or GRMZM2G059110 or GRMZM2G054811 or GRMZM2G059110 or GRMZM2G341723 or GRMZM2G059110 or GRMZM2G159807 or GRMZM2G059110 or AC211891.4_FGP003 or GRMZM2G050553 or GRMZM2G077106 or GRMZM2G050553 or GRMZM2G153119 or GRMZM2G050553 or GRMZM2G384884 or GRMZM2G050553 or GRMZM2G052825 or GRMZM2G050553 or GRMZM2G054811 or GRMZM2G050553 or GRMZM2G341723 or GRMZM2G050553 or GRMZM2G159807 or GRMZM2G050553 or AC211891.4_FGP003 or GRMZM2G077106 or GRMZM2G153119 or GRMZM2G077106 or GRMZM2G384884 or GRMZM2G077106 or GRMZM2G052825 or GRMZM2G077106 or GRMZM2G054811 or GRMZM2G077106 or GRMZM2G341723 or GRMZM2G077106 or GRMZM2G159807 or GRMZM2G077106 or AC211891.4_FGP003 or GRMZM2G153119 or GRMZM2G384884 or GRMZM2G153119 or GRMZM2G052825 or GRMZM2G153119 or GRMZM2G054811 or GRMZM2G153119 or GRMZM2G341723 or GRMZM2G153119 or GRMZM2G159807 or GRMZM2G153119 or AC211891.4_FGP003 or GRMZM2G384884 or GRMZM2G052825 or GRMZM2G384884 or GRMZM2G054811 or GRMZM2G384884 or GRMZM2G341723 or GRMZM2G384884 or GRMZM2G159807 or GRMZM2G384884 or AC211891.4_FGP003 or GRMZM2G052825 or GRMZM2G054811 or GRMZM2G052825 or GRMZM2G341723 or GRMZM2G052825 or GRMZM2G159807 or GRMZM2G052825 or AC211891.4_FGP003 or GRMZM2G054811 or GRMZM2G341723 or GRMZM2G054811 or GRMZM2G159807 or GRMZM2G054811 or AC211891.4_FGP003 or GRMZM2G341723 or GRMZM2G159807 or GRMZM2G341723 or AC211891.4_FGP003 or GRMZM2G159807 or AC211891.4_FGP003

3050. (fwd) (MR00308[d]_FWD)
   Oxygen + H+ + NADPH + Melatonin -> Formaldehyde + N-Acetyl-Serotonin + H2O + NADP  (d)
   Genes: GRMZM2G059110 or GRMZM2G050553 or GRMZM2G059110 or GRMZM2G077106 or GRMZM2G059110 or GRMZM2G153119 or GRMZM2G059110 or GRMZM2G384884 or GRMZM2G059110 or GRMZM2G052825 or GRMZM2G059110 or GRMZM2G054811 or GRMZM2G059110 or GRMZM2G341723 or GRMZM2G059110 or GRMZM2G159807 or GRMZM2G059110 or AC211891.4_FGP003 or GRMZM2G050553 or GRMZM2G077106 or GRMZM2G050553 or GRMZM2G153119 or GRMZM2G050553 or GRMZM2G384884 or GRMZM2G050553 or GRMZM2G052825 or GRMZM2G050553 or GRMZM2G054811 or GRMZM2G050553 or GRMZM2G341723 or GRMZM2G050553 or GRMZM2G159807 or GRMZM2G050553 or AC211891.4_FGP003 or GRMZM2G077106 or GRMZM2G153119 or GRMZM2G077106 or GRMZM2G384884 or GRMZM2G077106 or GRMZM2G052825 or GRMZM2G077106 or GRMZM2G054811 or GRMZM2G077106 or GRMZM2G341723 or GRMZM2G077106 or GRMZM2G159807 or GRMZM2G077106 or AC211891.4_FGP003 or GRMZM2G153119 or GRMZM2G384884 or GRMZM2G153119 or GRMZM2G052825 or GRMZM2G153119 or GRMZM2G054811 or GRMZM2G153119 or GRMZM2G341723 or GRMZM2G153119 or GRMZM2G159807 or GRMZM2G153119 or AC211891.4_FGP003 or GRMZM2G384884 or GRMZM2G052825 or GRMZM2G384884 or GRMZM2G054811 or GRMZM2G384884 or GRMZM2G341723 or GRMZM2G384884 or GRMZM2G159807 or GRMZM2G384884 or AC211891.4_FGP003 or GRMZM2G052825 or GRMZM2G054811 or GRMZM2G052825 or GRMZM2G341723 or GRMZM2G052825 or GRMZM2G159807 or GRMZM2G052825 or AC211891.4_FGP003 or GRMZM2G054811 or GRMZM2G341723 or GRMZM2G054811 or GRMZM2G159807 or GRMZM2G054811 or AC211891.4_FGP003 or GRMZM2G341723 or GRMZM2G159807 or GRMZM2G341723 or AC211891.4_FGP003 or GRMZM2G159807 or AC211891.4_FGP003

3051. (rev) (MR00308[d]_REV)
   Formaldehyde + N-Acetyl-Serotonin + H2O + NADP -> Oxygen + H+ + NADPH + Melatonin  (d)
   Genes: GRMZM2G059110 or GRMZM2G050553 or GRMZM2G059110 or GRMZM2G077106 or GRMZM2G059110 or GRMZM2G153119 or GRMZM2G059110 or GRMZM2G384884 or GRMZM2G059110 or GRMZM2G052825 or GRMZM2G059110 or GRMZM2G054811 or GRMZM2G059110 or GRMZM2G341723 or GRMZM2G059110 or GRMZM2G159807 or GRMZM2G059110 or AC211891.4_FGP003 or GRMZM2G050553 or GRMZM2G077106 or GRMZM2G050553 or GRMZM2G153119 or GRMZM2G050553 or GRMZM2G384884 or GRMZM2G050553 or GRMZM2G052825 or GRMZM2G050553 or GRMZM2G054811 or GRMZM2G050553 or GRMZM2G341723 or GRMZM2G050553 or GRMZM2G159807 or GRMZM2G050553 or AC211891.4_FGP003 or GRMZM2G077106 or GRMZM2G153119 or GRMZM2G077106 or GRMZM2G384884 or GRMZM2G077106 or GRMZM2G052825 or GRMZM2G077106 or GRMZM2G054811 or GRMZM2G077106 or GRMZM2G341723 or GRMZM2G077106 or GRMZM2G159807 or GRMZM2G077106 or AC211891.4_FGP003 or GRMZM2G153119 or GRMZM2G384884 or GRMZM2G153119 or GRMZM2G052825 or GRMZM2G153119 or GRMZM2G054811 or GRMZM2G153119 or GRMZM2G341723 or GRMZM2G153119 or GRMZM2G159807 or GRMZM2G153119 or AC211891.4_FGP003 or GRMZM2G384884 or GRMZM2G052825 or GRMZM2G384884 or GRMZM2G054811 or GRMZM2G384884 or GRMZM2G341723 or GRMZM2G384884 or GRMZM2G159807 or GRMZM2G384884 or AC211891.4_FGP003 or GRMZM2G052825 or GRMZM2G054811 or GRMZM2G052825 or GRMZM2G341723 or GRMZM2G052825 or GRMZM2G159807 or GRMZM2G052825 or AC211891.4_FGP003 or GRMZM2G054811 or GRMZM2G341723 or GRMZM2G054811 or GRMZM2G159807 or GRMZM2G054811 or AC211891.4_FGP003 or GRMZM2G341723 or GRMZM2G159807 or GRMZM2G341723 or AC211891.4_FGP003 or GRMZM2G159807 or AC211891.4_FGP003

3052. (fwd) (MR00309[c]_FWD)
   2 Ferrihemoglobins + NADH -> 2 Ferrohemoglobins + NAD  (cytosol)
   Genes: GRMZM2G127972 or GRMZM2G076206 or GRMZM2G127972 or fcr2 or GRMZM2G127972 or GRMZM2G422581 or GRMZM2G127972 or GRMZM2G061830 or GRMZM2G127972 or GRMZM2G133213 or GRMZM2G076206 or fcr2 or GRMZM2G076206 or GRMZM2G422581 or GRMZM2G076206 or GRMZM2G061830 or GRMZM2G076206 or GRMZM2G133213 or fcr2 or GRMZM2G422581 or fcr2 or GRMZM2G061830 or fcr2 or GRMZM2G133213 or GRMZM2G422581 or GRMZM2G061830 or GRMZM2G422581 or GRMZM2G133213 or GRMZM2G061830 or GRMZM2G133213

3053. (rev) (MR00309[c]_REV)
   2 Ferrohemoglobins + NAD -> 2 Ferrihemoglobins + NADH  (cytosol)
   Genes: GRMZM2G127972 or GRMZM2G076206 or GRMZM2G127972 or fcr2 or GRMZM2G127972 or GRMZM2G422581 or GRMZM2G127972 or GRMZM2G061830 or GRMZM2G127972 or GRMZM2G133213 or GRMZM2G076206 or fcr2 or GRMZM2G076206 or GRMZM2G422581 or GRMZM2G076206 or GRMZM2G061830 or GRMZM2G076206 or GRMZM2G133213 or fcr2 or GRMZM2G422581 or fcr2 or GRMZM2G061830 or fcr2 or GRMZM2G133213 or GRMZM2G422581 or GRMZM2G061830 or GRMZM2G422581 or GRMZM2G133213 or GRMZM2G061830 or GRMZM2G133213

3054. (fwd) (MR00309[d]_FWD)
   2 Ferrihemoglobins + NADH -> 2 Ferrohemoglobins + NAD  (d)
   Genes: GRMZM2G127972 or GRMZM2G076206 or GRMZM2G127972 or fcr2 or GRMZM2G127972 or GRMZM2G422581 or GRMZM2G127972 or GRMZM2G061830 or GRMZM2G127972 or GRMZM2G133213 or GRMZM2G076206 or fcr2 or GRMZM2G076206 or GRMZM2G422581 or GRMZM2G076206 or GRMZM2G061830 or GRMZM2G076206 or GRMZM2G133213 or fcr2 or GRMZM2G422581 or fcr2 or GRMZM2G061830 or fcr2 or GRMZM2G133213 or GRMZM2G422581 or GRMZM2G061830 or GRMZM2G422581 or GRMZM2G133213 or GRMZM2G061830 or GRMZM2G133213

3055. (rev) (MR00309[d]_REV)
   2 Ferrohemoglobins + NAD -> 2 Ferrihemoglobins + NADH  (d)
   Genes: GRMZM2G127972 or GRMZM2G076206 or GRMZM2G127972 or fcr2 or GRMZM2G127972 or GRMZM2G422581 or GRMZM2G127972 or GRMZM2G061830 or GRMZM2G127972 or GRMZM2G133213 or GRMZM2G076206 or fcr2 or GRMZM2G076206 or GRMZM2G422581 or GRMZM2G076206 or GRMZM2G061830 or GRMZM2G076206 or GRMZM2G133213 or fcr2 or GRMZM2G422581 or fcr2 or GRMZM2G061830 or fcr2 or GRMZM2G133213 or GRMZM2G422581 or GRMZM2G061830 or GRMZM2G422581 or GRMZM2G133213 or GRMZM2G061830 or GRMZM2G133213

3056. (fwd) (MR00313[c]_FWD)
   Hydantoin + H2O -> N-Carbamoylglycine + H+  (cytosol)
   Genes: GRMZM2G327427 or GRMZM2G020002

3057. (rev) (MR00313[c]_REV)
   N-Carbamoylglycine + H+ -> Hydantoin + H2O  (cytosol)
   Genes: GRMZM2G327427 or GRMZM2G020002

3058. (fwd) (MR00313[d]_FWD)
   Hydantoin + H2O -> N-Carbamoylglycine + H+  (d)
   Genes: GRMZM2G327427 or GRMZM2G020002

3059. (rev) (MR00313[d]_REV)
   N-Carbamoylglycine + H+ -> Hydantoin + H2O  (d)
   Genes: GRMZM2G327427 or GRMZM2G020002

3060. (fwd) (MR00321_mod[c]_FWD)
   N-acetylmuramoyl-L-alanyl-D-isoglutaminyl-N-(beta-D-asparatyl)-L-lysyl-D-alanyl-D-alanine-diphosphoundecaprenyl-N-acetylglucosamine + ATP + Ammonia -> N-acetylmuramoyl-L-alanyl-D-isoglutaminyl-N-(beta-D-asparaginyl)-L-lysyl-D-alanyl-D-alanine-diphosphoundecaprenyl-N-acetylglucosamine + H+ + Diphosphate + AMP  (cytosol)
   Genes: asn1

3061. (rev) (MR00321_mod[c]_REV)
   N-acetylmuramoyl-L-alanyl-D-isoglutaminyl-N-(beta-D-asparaginyl)-L-lysyl-D-alanyl-D-alanine-diphosphoundecaprenyl-N-acetylglucosamine + H+ + Diphosphate + AMP -> N-acetylmuramoyl-L-alanyl-D-isoglutaminyl-N-(beta-D-asparatyl)-L-lysyl-D-alanyl-D-alanine-diphosphoundecaprenyl-N-acetylglucosamine + ATP + Ammonia  (cytosol)
   Genes: asn1

3062. (fwd) (MR00321_mod[d]_FWD)
   N-acetylmuramoyl-L-alanyl-D-isoglutaminyl-N-(beta-D-asparatyl)-L-lysyl-D-alanyl-D-alanine-diphosphoundecaprenyl-N-acetylglucosamine + ATP + Ammonia -> N-acetylmuramoyl-L-alanyl-D-isoglutaminyl-N-(beta-D-asparaginyl)-L-lysyl-D-alanyl-D-alanine-diphosphoundecaprenyl-N-acetylglucosamine + H+ + Diphosphate + AMP  (d)
   Genes: asn1

3063. (rev) (MR00321_mod[d]_REV)
   N-acetylmuramoyl-L-alanyl-D-isoglutaminyl-N-(beta-D-asparaginyl)-L-lysyl-D-alanyl-D-alanine-diphosphoundecaprenyl-N-acetylglucosamine + H+ + Diphosphate + AMP -> N-acetylmuramoyl-L-alanyl-D-isoglutaminyl-N-(beta-D-asparatyl)-L-lysyl-D-alanyl-D-alanine-diphosphoundecaprenyl-N-acetylglucosamine + ATP + Ammonia  (d)
   Genes: asn1

3064. (fwd) (MR00322[c]_FWD)
   Di-Trans,Poly-Cis-Undecaprenyl Phosphate + UDP-N-acetylmuramoyl-L-alanyl-gamma-D-glutamyl-L-lysyl-D-alanine -> UMP + N-acetylmuramoyl-L-alanyl-gamma-D-glutamyl-L-lysyl- D-alanyl-diphosphoundecaprenol  (cytosol)
   Genes: GRMZM5G827205 or GRMZM2G093278 or GRMZM5G827205 or GRMZM2G137707 or GRMZM2G093278 or GRMZM2G137707

3065. (rev) (MR00322[c]_REV)
   UMP + N-acetylmuramoyl-L-alanyl-gamma-D-glutamyl-L-lysyl- D-alanyl-diphosphoundecaprenol -> Di-Trans,Poly-Cis-Undecaprenyl Phosphate + UDP-N-acetylmuramoyl-L-alanyl-gamma-D-glutamyl-L-lysyl-D-alanine  (cytosol)
   Genes: GRMZM5G827205 or GRMZM2G093278 or GRMZM5G827205 or GRMZM2G137707 or GRMZM2G093278 or GRMZM2G137707

3066. (fwd) (MR00322[d]_FWD)
   Di-Trans,Poly-Cis-Undecaprenyl Phosphate + UDP-N-acetylmuramoyl-L-alanyl-gamma-D-glutamyl-L-lysyl-D-alanine -> UMP + N-acetylmuramoyl-L-alanyl-gamma-D-glutamyl-L-lysyl- D-alanyl-diphosphoundecaprenol  (d)
   Genes: GRMZM5G827205 or GRMZM2G093278 or GRMZM5G827205 or GRMZM2G137707 or GRMZM2G093278 or GRMZM2G137707

3067. (rev) (MR00322[d]_REV)
   UMP + N-acetylmuramoyl-L-alanyl-gamma-D-glutamyl-L-lysyl- D-alanyl-diphosphoundecaprenol -> Di-Trans,Poly-Cis-Undecaprenyl Phosphate + UDP-N-acetylmuramoyl-L-alanyl-gamma-D-glutamyl-L-lysyl-D-alanine  (d)
   Genes: GRMZM5G827205 or GRMZM2G093278 or GRMZM5G827205 or GRMZM2G137707 or GRMZM2G093278 or GRMZM2G137707

3068. (fwd) (MR00326[c]_FWD)
   4-Hydroxybenzoate + Polyisoprenyl-Diphosphates -> 4-Hydroxy-3-Polyprenylbenzoates + Diphosphate  (cytosol)
   Genes: GRMZM2G080497

3069. (rev) (MR00326[c]_REV)
   4-Hydroxy-3-Polyprenylbenzoates + Diphosphate -> 4-Hydroxybenzoate + Polyisoprenyl-Diphosphates  (cytosol)
   Genes: GRMZM2G080497

3070. (fwd) (MR00326[d]_FWD)
   4-Hydroxybenzoate + Polyisoprenyl-Diphosphates -> 4-Hydroxy-3-Polyprenylbenzoates + Diphosphate  (d)
   Genes: GRMZM2G080497

3071. (rev) (MR00326[d]_REV)
   4-Hydroxy-3-Polyprenylbenzoates + Diphosphate -> 4-Hydroxybenzoate + Polyisoprenyl-Diphosphates  (d)
   Genes: GRMZM2G080497

3072. (fwd) (MR00344[c]_FWD)
   Enoylpimeloyl-Acp-Methyl-Esters + H+ + NADPH -> Pimeloyl-Acp-Methyl-Esters + NADP  (cytosol)
   Genes: GRMZM2G079256 or GRMZM2G070422 or GRMZM2G079256 or GRMZM2G125052 or GRMZM2G070422 or GRMZM2G125052

3073. (rev) (MR00344[c]_REV)
   Pimeloyl-Acp-Methyl-Esters + NADP -> Enoylpimeloyl-Acp-Methyl-Esters + H+ + NADPH  (cytosol)
   Genes: GRMZM2G079256 or GRMZM2G070422 or GRMZM2G079256 or GRMZM2G125052 or GRMZM2G070422 or GRMZM2G125052

3074. (fwd) (MR00344[d]_FWD)
   Enoylpimeloyl-Acp-Methyl-Esters + H+ + NADPH -> Pimeloyl-Acp-Methyl-Esters + NADP  (d)
   Genes: GRMZM2G079256 or GRMZM2G070422 or GRMZM2G079256 or GRMZM2G125052 or GRMZM2G070422 or GRMZM2G125052

3075. (rev) (MR00344[d]_REV)
   Pimeloyl-Acp-Methyl-Esters + NADP -> Enoylpimeloyl-Acp-Methyl-Esters + H+ + NADPH  (d)
   Genes: GRMZM2G079256 or GRMZM2G070422 or GRMZM2G079256 or GRMZM2G125052 or GRMZM2G070422 or GRMZM2G125052

3076. (fwd) (MR00347[c]_FWD)
   2 phenylmethanesulfenate -> petivericin + H2O  (cytosol)
   Genes: GRMZM2G175444 or GRMZM2G424147 or GRMZM2G175444 or GRMZM2G078723 or GRMZM2G424147 or GRMZM2G078723

3077. (rev) (MR00347[c]_REV)
   petivericin + H2O -> 2 phenylmethanesulfenate  (cytosol)
   Genes: GRMZM2G175444 or GRMZM2G424147 or GRMZM2G175444 or GRMZM2G078723 or GRMZM2G424147 or GRMZM2G078723

3078. (fwd) (MR00347[d]_FWD)
   2 phenylmethanesulfenate -> petivericin + H2O  (d)
   Genes: GRMZM2G175444 or GRMZM2G424147 or GRMZM2G175444 or GRMZM2G078723 or GRMZM2G424147 or GRMZM2G078723

3079. (rev) (MR00347[d]_REV)
   petivericin + H2O -> 2 phenylmethanesulfenate  (d)
   Genes: GRMZM2G175444 or GRMZM2G424147 or GRMZM2G175444 or GRMZM2G078723 or GRMZM2G424147 or GRMZM2G078723

3080. (fwd) (MR00350[m]_FWD)
   2-Trans,6-Trans-Farnesal + H2O + NAD -> Farnesoic Acid + 2 H+ + NADH  (mitochondrion)
   Genes: rf2 or aldh2

3081. (rev) (MR00350[m]_REV)
   Farnesoic Acid + 2 H+ + NADH -> 2-Trans,6-Trans-Farnesal + H2O + NAD  (mitochondrion)
   Genes: rf2 or aldh2

3082. (fwd) (MR00350[n]_FWD)
   2-Trans,6-Trans-Farnesal + H2O + NAD -> Farnesoic Acid + 2 H+ + NADH  (nucleus)
   Genes: rf2 or aldh2

3083. (rev) (MR00350[n]_REV)
   Farnesoic Acid + 2 H+ + NADH -> 2-Trans,6-Trans-Farnesal + H2O + NAD  (nucleus)
   Genes: rf2 or aldh2

3084. (fwd) (MR00351[c]_FWD)
   N-Acetyl-D-Galactosalaminyl-R + H2O -> N-Acetyl-D-Galactosamine + Glycans  (cytosol)
   Genes: GRMZM2G117405 or GRMZM5G860235 or GRMZM2G117405 or GRMZM2G034598 or GRMZM2G117405 or GRMZM2G121514 or GRMZM2G117405 or GRMZM2G134251 or GRMZM5G860235 or GRMZM2G034598 or GRMZM5G860235 or GRMZM2G121514 or GRMZM5G860235 or GRMZM2G134251 or GRMZM2G034598 or GRMZM2G121514 or GRMZM2G034598 or GRMZM2G134251 or GRMZM2G121514 or GRMZM2G134251

3085. (rev) (MR00351[c]_REV)
   N-Acetyl-D-Galactosamine + Glycans -> N-Acetyl-D-Galactosalaminyl-R + H2O  (cytosol)
   Genes: GRMZM2G117405 or GRMZM5G860235 or GRMZM2G117405 or GRMZM2G034598 or GRMZM2G117405 or GRMZM2G121514 or GRMZM2G117405 or GRMZM2G134251 or GRMZM5G860235 or GRMZM2G034598 or GRMZM5G860235 or GRMZM2G121514 or GRMZM5G860235 or GRMZM2G134251 or GRMZM2G034598 or GRMZM2G121514 or GRMZM2G034598 or GRMZM2G134251 or GRMZM2G121514 or GRMZM2G134251

3086. (fwd) (MR00351[d]_FWD)
   N-Acetyl-D-Galactosalaminyl-R + H2O -> N-Acetyl-D-Galactosamine + Glycans  (d)
   Genes: GRMZM2G117405 or GRMZM5G860235 or GRMZM2G117405 or GRMZM2G034598 or GRMZM2G117405 or GRMZM2G121514 or GRMZM2G117405 or GRMZM2G134251 or GRMZM5G860235 or GRMZM2G034598 or GRMZM5G860235 or GRMZM2G121514 or GRMZM5G860235 or GRMZM2G134251 or GRMZM2G034598 or GRMZM2G121514 or GRMZM2G034598 or GRMZM2G134251 or GRMZM2G121514 or GRMZM2G134251

3087. (rev) (MR00351[d]_REV)
   N-Acetyl-D-Galactosamine + Glycans -> N-Acetyl-D-Galactosalaminyl-R + H2O  (d)
   Genes: GRMZM2G117405 or GRMZM5G860235 or GRMZM2G117405 or GRMZM2G034598 or GRMZM2G117405 or GRMZM2G121514 or GRMZM2G117405 or GRMZM2G134251 or GRMZM5G860235 or GRMZM2G034598 or GRMZM5G860235 or GRMZM2G121514 or GRMZM5G860235 or GRMZM2G134251 or GRMZM2G034598 or GRMZM2G121514 or GRMZM2G034598 or GRMZM2G134251 or GRMZM2G121514 or GRMZM2G134251

3088. (fwd) (MR00381[c]_FWD)
   FAD + Lycopene + H+ -> FADH2 + 3,4-Dehydrolycopene  (cytosol)

3089. (rev) (MR00381[c]_REV)
   FADH2 + 3,4-Dehydrolycopene -> FAD + Lycopene + H+  (cytosol)

3090. (fwd) (MR00381[d]_FWD)
   Lycopene + H+ + FAD -> 3,4-Dehydrolycopene + FADH2  (d)

3091. (rev) (MR00381[d]_REV)
   3,4-Dehydrolycopene + FADH2 -> Lycopene + H+ + FAD  (d)